pentose phosphate pathway (non-oxidative branch) II in an organism or community that the file does not name
Subsystem of output_orthofinder_from_ec042 (PaulineGHG/aucomana), a genome-scale metabolic model of an organism or community that the file does not name. It holds 5 reactions and 6 genes.

1. fructose-bisphosphate aldolase class 2 (SEDOBISALDOL-RXN)
   D-sedoheptulose 1,7-bisphosphate <-> glycerone phosphate + D-erythrose 4-phosphate  (cytosol)
   Genes: (EcHS_A3083) or (EcHS_A2233)

2. transketolase 2 (2TRANSKETO-RXN)
   D-erythrose 4-phosphate + D-xylulose 5-phosphate <-> β-D-fructofuranose 6-phosphate + D-glyceraldehyde 3-phosphate  (cytosol)
   Genes: (EcHS_A2594) or (EcHS_A3093)

3. transketolase 2 (1TRANSKETO-RXN)
   D-sedoheptulose 7-phosphate + D-glyceraldehyde 3-phosphate <-> D-ribose 5-phosphate + D-xylulose 5-phosphate  (cytosol)
   Genes: (EcHS_A2594) or (EcHS_A3093)

4. ribose 5-phosphate isomerase A (RIB5PISOM-RXN)
   D-ribose 5-phosphate <-> D-ribulose 5-phosphate  (cytosol)
   Genes: EcHS_A3072

5. ribulose-phosphate 3-epimerase (RIBULP3EPIM-RXN)
   D-ribulose 5-phosphate <-> D-xylulose 5-phosphate  (cytosol)
   Genes: EcHS_A3582